One subsystem of Path2Models BMID000000141585, a genome-scale metabolic model of Corynebacterium pseudotuberculosis 316: 8 reactions and 13 genes.
The model assigns no subsystems; reactions are grouped by the KEGG pathway of their KEGG reaction, so a group may be only a fragment of its pathway. Arrows are two-way because the pipeline did not curate directions.

- H2O + crotonoyl-CoA(4-) <=> (S)-3-hydroxybutanoyl-CoA(4-) in the intracellular. (S)-3-Hydroxybutanoyl-CoA hydro-lyase (EC 4.2.1.-, 4.2.1.116, 4.2.1.17, 4.2.1.55), encoded by Cp316_0632.
- 2 H(+) + NADH(2-) + succinate(2-) <=> 4-oxobutanoate + H2O + NAD(+) in the intracellular. Succinate-semialdehyde:NAD+ oxidoreductase (EC 1.2.1.16, 1.2.1.24), encoded by Cp316_0662 or Cp316_1990.
- 2 H(+) + succinate(2-) + NADPH <=> 4-oxobutanoate + H2O + NADP(+) in the intracellular. Succinate-semialdehyde:NADP+ oxidoreductase (EC 1.2.1.16, 1.2.1.79), encoded by Cp316_0662 or Cp316_1990.
- succinate(2-) + Ubiquinone <=> Ubiquinol + fumarate(2-) in the intracellular. Succinate:ubiquinone oxidoreductase (EC 1.3.5.1), encoded by Cp316_0251 or Cp316_0252 or Cp316_0253.
- H(+) + 2 pyruvate <=> CO(2) + 2-acetyllactate in the intracellular. pyruvate:pyruvate acetaldehydetransferase (decarboxylating) (EC 2.2.1.6, 4.1.3.18), encoded by Cp316_0922 or Cp316_0923.
- H(+) + 2-acetyllactate <=> CO(2) + (R)-acetoin in the intracellular. 2-Acetolactate carboxy-lyase (EC 4.1.1.5), encoded by Cp316_0815.
- H(+) + CO(2) + reduced ferredoxin + acetyl-CoA(4-) <=> CoA + oxidized ferredoxin + pyruvate in the intracellular. pyruvate:ferredoxin 2-oxidoreductase (CoA-acetylating) (EC 1.2.7.-, 1.2.7.1), encoded by Cp316_0249 or Cp316_0261 or Cp316_0496 or Cp316_1538.
- CoA + pyruvate <=> acetyl-CoA(4-) + formate in the intracellular. Acetyl-CoA:formate C-acetyltransferase (EC 1.97.1.4, 2.3.1.54), encoded by Cp316_0261 or Cp316_0249 or Cp316_0496 or Cp316_1538.

Subsystem: Butanoate metabolism